Secondary Metabolites: Histidine Biosynthesis (SMP0457316)

Organism: Subdoligranulum variabile DSM 15176
Category: Metabolite Pathway / Metabolic
Propagated by homology from SMP0001000

Description
Histidine biosynthesis starts with a product of PRPP biosynthesis pathway, phosphoribosyl pyrophosphate which interacts with a hydrogen ion through an ATP phosphoribosyltransferase resulting in an pyrophosphate and a phosphoribosyl-ATP. The phosphoribosyl-ATP interacts with water through a phosphoribosyl-AMP cyclohydrolase / phosphoribosyl-ATP pyrophosphatase resulting in the release of pyrophosphate, hydrogen ion and a phosphoribosyl-AMP. The same enzyme proceeds to interact with phosphoribosyl-AMP and water resulting in a 1-(5'-Phosphoribosyl)-5-amino-4-imidazolecarboxamide. The product is then isomerized by a N-(5'-phospho-L-ribosyl-formimino)-5-amino-1-(5'-phosphoribosyl)-4-imidazolecarboxamide isomerase resulting in a PhosphoribosylformiminoAICAR-phosphate, which reacts with L-glutamine through an imidazole glycerol phosphate synthase resulting in a L-glutamic acid, hydrogen ion, 5-aminoimidazole-4-carboxamide and a D-erythro-imidazole-glycerol-phosphate. D-erythro-imidazole-glycerol-phosphate reacts with a imidazoleglycerol-phosphate dehydratase / histidinol-phosphatase, dehydrating the compound and resulting in a imidazole acetol-phosphate. Next, imidazole acetol-phosphate reacts with L-glutamic acid through a histidinol-phosphate aminotransferase, releasing oxoglutaric acid and L-histidinol-phosphate. The latter compound interacts with water and a imidazoleglycerol-phosphate dehydratase / histidinol-phosphatase resulting in L-histidinol and phosphate. L-histidinol interacts with a NAD-driven histidinol dehydrogenase resulting in a Histidinal. Histidinal in turn reacts with water in a NAD driven histidinal dehydrogenase resulting in L-Histidine. L-Histidine then represses ATP phosphoribosyltransferase, regulation its own biosynthesis.